One subsystem of SRR9205966.asm1 (Gibbons-Lab/2021_microbiome_course_data), a genome-scale metabolic model of an organism or community that the file does not name: 102 reactions and 45 genes.
The model file names no subsystems; reactions are grouped by the subsystem or pathway that their identifiers have in BiGG, VMH, KEGG or MetaCyc, so a group may be only a fragment of its pathway.

1. 3'-nucleotidase (UMP) (periplasm), EC 3.1.3.6
   3 UMP + H2O -> Phosphate + Uridine  (periplasm)
   Genes: k141_40_29

2. 3'-nucleotidase (CMP) (periplasm), EC 3.1.3.6
   3 CMP + H2O -> Cytidine + Phosphate  (periplasm)
   Genes: k141_40_29 or k141_42_63

3. 3'-nucleotidase (AMP) (periplasm), EC 3.1.3.6
   3 AMP + H2O -> Adenosine + Phosphate  (periplasm)
   Genes: k141_40_29 or k141_42_63

4. 3'-nucleotidase (GMP) (periplasm), EC 3.1.3.6
   Guanosine 3 phosphate + H2O -> Guanosine + Phosphate  (periplasm)
   Genes: k141_40_29

5. Adenylate kinase, EC 2.7.4.3
   AMP + ATP <-> 2 ADP  (cytosol)
   Genes: k141_50_80

6. Adentylate kinase (GTP), EC 2.7.4.10, 2.7.4.4
   AMP + GTP <-> ADP + GDP  (cytosol)
   Genes: k141_50_80 or k141_75_59

7. ADPribose diphosphatase, EC 3.6.1.13
   ADPribose + H2O -> AMP + 2 H+ + Alpha-D-Ribose 5-phosphate  (cytosol)
   Genes: k141_35_14 or k141_60_2

8. Ap4A synthetase, EC 2.7.7
   2 ATP + H+ -> P1,P4-Bis(5'-adenosyl) tetraphosphate + Diphosphate  (cytosol)
   Genes: k141_42_160

9. Ap4A hydrolase, EC 3.6.1.41
   P1,P4-Bis(5'-adenosyl) tetraphosphate + H2O -> 2 ADP + 2 H+  (cytosol)

10. ATP amine hydrolysis (spontaneous), EC 3.5.4.17, 3.5.4.18
   ATP + H2O + H+ -> ITP + Ammonium  (cytosol)
   Genes: none (spontaneous)

11. Adentylate kinase (ITP)
   AMP + ITP <-> ADP + IDP  (cytosol)
   Genes: k141_50_80

12. Nucleoside-triphosphatase (ITP), EC 3.6.1.5
   H2O + ITP -> H+ + IDP + Phosphate  (cytosol)
   Genes: k141_5_16

13. Nucleoside triphosphate pyrophosphorylase (itp), EC 3.6.1.-, 3.6.1.8, 3.6.1.9
   H2O + ITP -> H+ + IMP + Diphosphate  (cytosol)
   Genes: k141_43_89 or k141_73_63

14. 5'-nucleotidase (IMP), EC 3.1.3.5, 3.1.3.99
   H2O + IMP -> Inosine + Phosphate  (cytosol)
   Genes: k141_42_63

15. Purine-nucleoside phosphorylase (Inosine), EC 2.4.2.1, 2.4.2.15
   Inosine + Phosphate <-> Hypoxanthine + Alpha-D-Ribose 1-phosphate  (cytosol)
   Genes: k141_30_61 or k141_73_23

16. Hypoxanthine phosphoribosyltransferase (Hypoxanthine), EC 2.4.2.8
   Hypoxanthine + 5-Phospho-alpha-D-ribose 1-diphosphate -> IMP + Diphosphate  (cytosol)
   Genes: k141_12_52

17. Purine-nucleoside phosphorylase (Deoxyinosine), EC 2.4.2.1, 2.4.2.4
   Deoxyinosine + Phosphate <-> 2-Deoxy-D-ribose 1-phosphate + Hypoxanthine  (cytosol)
   Genes: k141_30_61 or k141_73_23

18. Deoxyuridine phosphorylase, EC 2.4.2.1, 2.4.2.2, 2.4.2.3, 2.4.2.4
   Deoxyuridine + Phosphate <-> 2-Deoxy-D-ribose 1-phosphate + Uracil  (cytosol)
   Genes: k141_30_61 or k141_73_23

19. Purine-nucleoside phosphorylase (Deoxyadenosine), EC 2.4.2.1
   Deoxyadenosine + Phosphate <-> 2-Deoxy-D-ribose 1-phosphate + Adenine  (cytosol)
   Genes: k141_30_61 or k141_73_23

20. Purine-nucleoside phosphorylase (Deoxyguanosine), EC 2.4.2.1, 2.4.2.4
   Deoxyguanosine + Phosphate <-> 2-Deoxy-D-ribose 1-phosphate + Guanine  (cytosol)
   Genes: k141_30_61 or k141_73_23

21. Thymidine phosphorylase, EC 2.4.2.2, 2.4.2.4
   Phosphate + Thymidine <-> 2-Deoxy-D-ribose 1-phosphate + Thymine  (cytosol)
   Genes: k141_30_61

22. Guanine deaminase, EC 3.5.4.3
   Guanine + H2O + H+ -> Ammonium + Xanthine  (cytosol)
   Genes: k141_13_35

23. Purine-nucleoside phosphorylase (Xanthosine), EC 2.4.2.-, 2.4.2.1
   Phosphate + Xanthosine <-> Alpha-D-Ribose 1-phosphate + Xanthine  (cytosol)
   Genes: k141_30_61 or k141_73_23

24. Purine-nucleoside phosphorylase (Adenosine), EC 2.4.2.1
   Adenosine + Phosphate <-> Adenine + Alpha-D-Ribose 1-phosphate  (cytosol)
   Genes: k141_30_61 or k141_73_23

25. Adenine phosphoribosyltransferase, EC 2.4.2.7, 2.4.2.8
   Adenine + 5-Phospho-alpha-D-ribose 1-diphosphate -> AMP + Diphosphate  (cytosol)
   Genes: k141_12_52 or k141_1_4

26. Purine-nucleoside phosphorylase (Guanosine), EC 2.4.2.1, 2.4.2.15
   Guanosine + Phosphate <-> Guanine + Alpha-D-Ribose 1-phosphate  (cytosol)
   Genes: k141_30_61 or k141_73_23

27. Guanine phosphoribosyltransferase, EC 2.4.2.22, 2.4.2.7, 2.4.2.8
   Guanine + 5-Phospho-alpha-D-ribose 1-diphosphate -> GMP + Diphosphate  (cytosol)
   Genes: k141_12_52 or k141_1_4

28. Guanylate kinase (GMP:ATP), EC 2.7.4.8
   ATP + GMP <-> ADP + GDP  (cytosol)
   Genes: k141_16_7 or k141_75_59

29. 5'-nucleotidase (GMP), EC 3.1.3.5
   GMP + H2O -> Guanosine + Phosphate  (cytosol)
   Genes: k141_42_63 or k141_50_87

30. Pyrimidine-nucleoside phosphorylase (uracil), EC 2.4.2.2, 2.4.2.3
   Phosphate + Uridine <-> Alpha-D-Ribose 1-phosphate + Uracil  (cytosol)
   Genes: k141_73_23

31. Uracil phosphoribosyltransferase, EC 2.4.2.9
   5-Phospho-alpha-D-ribose 1-diphosphate + Uracil -> Diphosphate + UMP  (cytosol)
   Genes: k141_57_30

32. 5'-nucleotidase (UMP), EC 3.1.3.5
   H2O + UMP -> Phosphate + Uridine  (cytosol)
   Genes: k141_42_63 or k141_50_87

33. Uridine kinase  ATPUridine, EC 2.7.1.213, 2.7.1.48
   ATP + Uridine -> ADP + H+ + UMP  (cytosol)
   Genes: k141_47_32 or k141_50_88

34. UMP kinase, EC 2.7.4.14, 2.7.4.22, 2.7.4.4
   ATP + UMP <-> ADP + UDP  (cytosol)
   Genes: k141_30_72 or k141_50_80 or k141_57_43 or k141_64_186 or (k141_57_43 and k141_64_186)

35. Uridine kinase (GTP:Uridine), EC 2.7.1.48
   GTP + Uridine -> GDP + H+ + UMP  (cytosol)
   Genes: k141_47_32 or k141_50_88

36. Xanthine phosphoribosyltransferase, EC 2.4.2.22, 2.4.2.8
   5-Phospho-alpha-D-ribose 1-diphosphate + Xanthine -> Diphosphate + Xanthosine 5'-phosphate  (cytosol)
   Genes: k141_12_52

37. 5'-nucleotidase (XMP), EC 3.1.3.5
   H2O + Xanthosine 5'-phosphate -> Phosphate + Xanthosine  (cytosol)
   Genes: k141_42_63 or k141_50_87

38. Cytosine deaminase, EC 3.5.4.1
   Cytosine + H2O + H+ -> Ammonium + Uracil  (cytosol)
   Genes: k141_61_35

39. Cytidylate kinase (CMP), EC 2.7.4.14, 2.7.4.25
   ATP + CMP <-> ADP + CDP  (cytosol)
   Genes: k141_30_72 or k141_57_43

40. Nucleoside-diphosphate kinase (ATP:CDP), EC 2.7.4.6
   ATP + CDP <-> ADP + CTP  (cytosol)
   Genes: k141_50_80

41. Nucleoside-triphosphatase (CTP), EC 3.6.1.15, 3.6.1.5
   CTP + H2O -> CDP + H+ + Phosphate  (cytosol)
   Genes: k141_5_16

42. Pyruvate kinase(4), EC 2.7.1.40
   CDP + H+ + Phosphoenolpyruvate -> CTP + Pyruvate  (cytosol)
   Genes: k141_12_57

43. Nucleoside triphosphate pyrophosphorylase (ctp), EC 3.6.1.65, 3.6.1.8, 3.6.1.9
   CTP + H2O -> CMP + H+ + Diphosphate  (cytosol)
   Genes: k141_69_18 or k141_73_63

44. Ribonucleoside triphosphate reductase  CTP, EC 1.17.4.2
   CTP + Reduced thioredoxin -> DCTP + H2O + Oxidized thioredoxin  (cytosol)
   Genes: k141_49_197 or k141_73_36

45. DCTP deaminase, EC 3.5.4.13
   DCTP + H2O + H+ -> DUTP + Ammonium  (cytosol)
   Genes: k141_30_58

46. DUTP diphosphatase, EC 3.6.1.-, 3.6.1.23, 3.6.1.9
   DUTP + H2O -> DUMP + H+ + Diphosphate  (cytosol)
   Genes: k141_43_89 or k141_69_18 or k141_73_63

47. 5'-nucleotidase (dUMP), EC 3.1.3.5, 3.1.3.89
   DUMP + H2O -> Deoxyuridine + Phosphate  (cytosol)
   Genes: k141_42_63 or k141_50_87

48. Deoxyuridine kinase (ATP:Deoxyuridine), EC 2.7.1.145, 2.7.1.21
   ATP + Deoxyuridine -> ADP + DUMP + H+  (cytosol)
   Genes: k141_57_98

49. Thymidylate synthase, EC 2.1.1.45
   DUMP + 5,10-Methylenetetrahydrofolate -> 7,8-Dihydrofolate + DTMP  (cytosol)
   Genes: k141_1_101

50. DTMP kinase, EC 2.7.4.12, 2.7.4.13, 2.7.4.9
   ATP + DTMP <-> ADP + DTDP  (cytosol)
   Genes: k141_16_7

51. Nucleoside-diphosphate kinase (ATP:dTDP), EC 2.7.4.6
   ATP + DTDP <-> ADP + DTTP  (cytosol)
   Genes: k141_50_80

52. Nucleoside triphosphate pyrophosphorylase (dttp), EC 3.6.1.19, 3.6.1.9
   DTTP + H2O -> DTMP + H+ + Diphosphate  (cytosol)
   Genes: k141_42_17 or k141_69_18 or k141_73_63

53. 5'-nucleotidase (dTMP), EC 3.1.3.35, 3.1.3.5, 3.1.3.89
   DTMP + H2O -> Phosphate + Thymidine  (cytosol)
   Genes: k141_42_63 or k141_50_87

54. Thymidine kinase (ATP:thymidine), EC 2.7.1.145, 2.7.1.21
   ATP + Thymidine -> ADP + DTMP + H+  (cytosol)
   Genes: k141_16_7 or k141_57_98

55. Uridylate kinase (dUMP), EC 2.7.4.13, 2.7.4.4, 2.7.4.9
   ATP + DUMP <-> ADP + DUDP  (cytosol)
   Genes: k141_16_7 or k141_50_80 or k141_57_43 or k141_64_186

56. Nucleoside-diphosphate kinase (ATP:dUDP), EC 2.7.4.6
   ATP + DUDP <-> ADP + DUTP  (cytosol)
   Genes: k141_50_80

57. Nucleoside-diphosphate kinase (ATP:dCDP), EC 2.7.4.6
   ATP + DCDP <-> ADP + DCTP  (cytosol)
   Genes: k141_50_80

58. Nucleoside triphosphate pyrophosphorylase (dctp), EC 3.6.1.12, 3.6.1.65, 3.6.1.9
   DCTP + H2O -> DCMP + H+ + Diphosphate  (cytosol)
   Genes: k141_69_18 or k141_73_63

59. Cytidylate kinase (dCMP), EC 2.7.4.13, 2.7.4.14, 2.7.4.25
   ATP + DCMP <-> ADP + DCDP  (cytosol)
   Genes: k141_57_43

60. 5'-nucleotidase (dCMP), EC 3.1.3.5, 3.1.3.89
   DCMP + H2O -> Deoxycytidine + Phosphate  (cytosol)
   Genes: k141_42_63 or k141_50_87

61. Deoxycytidine deaminase, EC 3.5.4.5
   Deoxycytidine + H2O + H+ -> Deoxyuridine + Ammonium  (cytosol)
   Genes: k141_30_58

62. Ribonucleoside-diphosphate reductase (CDP), EC 1.17.4.1
   CDP + Reduced thioredoxin -> DCDP + H2O + Oxidized thioredoxin  (cytosol)
   Genes: k141_43_65 or k141_49_197 or k141_64_41 or k141_73_36 or (k141_64_41 and k141_73_36)

63. Diguanylate cyclase
   2 GTP -> Cyclic diguanosine monophosphate + 2 Diphosphate  (cytosol)
   Genes: k141_29_41 or k141_43_48 or k141_57_67

64. GTP diphosphohydrolase, EC 3.6.1.5
   GTP + 2 H2O -> GMP + 2 H+ + 2 Phosphate  (cytosol)
   Genes: k141_75_93

65. GTP amine hydrolysis (spontaneous)
   GTP + H2O + H+ -> Ammonium + XTP  (cytosol)
   Genes: none (spontaneous)

66. Nucleoside triphosphate pyrophosphorylase (xtp), EC 3.6.1.-, 3.6.1.66
   H2O + XTP -> H+ + Diphosphate + Xanthosine 5'-phosphate  (cytosol)
   Genes: k141_43_89 or k141_73_63

67. Linear diguanylate phosphodiesterase
   5-Phosphoguanylyl(3->5)guanosine + H2O -> 2 GMP + H+  (cytosol)

68. Nucleoside-diphosphate kinase (ATP:GDP), EC 2.7.4.6
   ATP + GDP <-> ADP + GTP  (cytosol)
   Genes: k141_50_80

69. Nucleoside-diphosphate kinase (ATP:UDP), EC 2.7.4.6
   ATP + UDP <-> ADP + UTP  (cytosol)
   Genes: k141_50_80

70. Nucleoside triphosphate pyrophosphorylase (utp), EC 3.6.1.8, 3.6.1.9
   H2O + UTP -> H+ + Diphosphate + UMP  (cytosol)
   Genes: k141_42_17 or k141_43_89 or k141_73_63

71. Ribonucleoside triphosphate reductase  UTP, EC 1.17.4.2
   Reduced thioredoxin + UTP -> DUTP + H2O + Oxidized thioredoxin  (cytosol)
   Genes: k141_49_197 or k141_73_36

72. Nicotinate-nucleotide adenylyltransferase, EC 2.7.7.1, 2.7.7.18
   ATP + H+ + Nicotinate D-ribonucleotide <-> Deamino-NAD+ + Diphosphate  (cytosol)
   Genes: k141_75_60

73. 5'-nucleotidase (UMP), EC 3.1.3.5
   H2O + UMP -> Phosphate + Uridine  (periplasm)
   Genes: k141_40_29

74. 5'-nucleotidase (CMP), EC 3.1.3.5, 3.1.3.91
   CMP + H2O -> Cytidine + Phosphate  (cytosol)
   Genes: k141_42_63 or k141_50_87

75. ATP:cytidine 5'-phosphotransferase, EC 2.7.1.213, 2.7.1.48
   ATP + Cytidine -> ADP + CMP + H+  (cytosol)
   Genes: k141_47_32 or k141_50_88

76. Cytidine kinase (GTP), EC 2.7.1.213, 2.7.1.48
   Cytidine + GTP -> CMP + GDP + H+  (cytosol)
   Genes: k141_47_32 or k141_50_88

77. 5'-nucleotidase (AMP), EC 3.1.3.5
   AMP + H2O -> Adenosine + Phosphate  (cytosol)
   Genes: k141_42_63 or k141_50_87

78. Adenosine deaminase, EC 3.5.4.4
   Adenosine + H2O + H+ -> Inosine + Ammonium  (cytosol)
   Genes: k141_61_35

79. Adenosine kinase, EC 2.7.1.20, 2.7.1.74
   Adenosine + ATP -> ADP + AMP + H+  (cytosol)
   Genes: k141_1_86 or k141_50_80

80. Nucleoside-triphosphatase (GTP), EC 3.6.1.15, 3.6.1.5, 3.6.5.1, 3.6.5.2, 3.6.5.3, 3.6.5.4, 3.6.5.5, 3.6.5.6
   GTP + H2O -> GDP + H+ + Phosphate  (cytosol)
   Genes: k141_42_127 or k141_49_108 or k141_51_6 or k141_57_29 or k141_5_16 or (k141_1_135 and k141_42_127 and k141_43_89)

81. Nucleoside triphosphate pyrophosphorylase (gtp), EC 3.6.1.-, 3.6.1.8, 3.6.1.9
   GTP + H2O -> GMP + H+ + Diphosphate  (cytosol)
   Genes: k141_43_89 or k141_73_63

82. Nucleoside triphosphate pyrophosphorylase (atp), EC 3.6.1.8, 3.6.1.9
   ATP + H2O -> AMP + H+ + Diphosphate  (cytosol)
   Genes: k141_73_63

83. Pyruvate kinase(2), EC 2.7.1.40
   H+ + Phosphoenolpyruvate + UDP -> Pyruvate + UTP  (cytosol)
   Genes: k141_12_57

84. Pyruvate kinase(3), EC 2.7.1.40
   GDP + H+ + Phosphoenolpyruvate -> GTP + Pyruvate  (cytosol)
   Genes: k141_12_57

85. Ribonucleoside-diphosphate reductase (ADP), EC 1.17.4.1
   ADP + Reduced thioredoxin -> DADP + H2O + Oxidized thioredoxin  (cytosol)
   Genes: k141_43_65 or k141_49_197 or k141_64_41 or k141_73_36 or (k141_64_41 and k141_73_36)

86. Deoxyadenylate kinase, EC 2.7.4.11, 2.7.4.13, 2.7.4.3
   ATP + DAMP <-> ADP + DADP  (cytosol)
   Genes: k141_50_80

87. Nucleoside-diphosphate kinase (ATP:dADP), EC 2.7.4.6
   ATP + DADP <-> ADP + DATP  (cytosol)
   Genes: k141_50_80

88. DATP amine hydrolysis (spontaneous)
   DATP + H2O + H+ -> DITP(4-) + Ammonium  (cytosol)
   Genes: none (spontaneous)

89. Nucleoside triphosphate pyrophosphorylase (ditp), EC 3.6.1.-, 3.6.1.66
   DITP(4-) + H2O -> DIMP C10H12N4O7P + H+ + Diphosphate  (cytosol)
   Genes: k141_43_89 or k141_73_63

90. 5'-nucleotidase (dIMP)
   DIMP C10H12N4O7P + H2O -> Deoxyinosine + Phosphate  (cytosol)
   Genes: k141_42_63

91. Nucleoside triphosphate pyrophosphorylase (datp), EC 3.6.1.19, 3.6.1.9
   DATP + H2O -> DAMP + H+ + Diphosphate  (cytosol)
   Genes: k141_73_63

92. 5'-nucleotidase (dAMP), EC 3.1.3.5, 3.1.3.89
   DAMP + H2O -> Deoxyadenosine + Phosphate  (cytosol)
   Genes: k141_42_63 or k141_50_87

93. Deoxyadenosine deaminase, EC 3.5.4.4
   Deoxyadenosine + H2O + H+ -> Deoxyinosine + Ammonium  (cytosol)
   Genes: k141_61_35

94. Ribonucleoside-diphosphate reductase (GDP), EC 1.17.4.1
   GDP + Reduced thioredoxin -> DGDP + H2O + Oxidized thioredoxin  (cytosol)
   Genes: k141_43_65 or k141_49_197 or k141_64_41 or k141_73_36 or (k141_64_41 and k141_73_36)

95. Deoxyguanylate kinase (dGMP:ATP), EC 2.7.4.12, 2.7.4.13, 2.7.4.8
   ATP + DGMP <-> ADP + DGDP  (cytosol)
   Genes: k141_16_7 or k141_75_59

96. Nucleoside-diphosphate kinase (ATP:dGDP), EC 2.7.4.6
   ATP + DGDP <-> ADP + DGTP  (cytosol)
   Genes: k141_50_80

97. Nucleoside triphosphate pyrophosphorylase (dgtp), EC 3.6.1.-, 3.6.1.19, 3.6.1.9
   DGTP + H2O -> DGMP + H+ + Diphosphate  (cytosol)
   Genes: k141_43_89 or k141_73_63

98. 5'-nucleotidase (dGMP), EC 3.1.3.5, 3.1.3.89
   DGMP + H2O -> Deoxyguanosine + Phosphate  (cytosol)
   Genes: k141_42_63 or k141_50_87

99. Ribonucleoside-diphosphate reductase (UDP), EC 1.17.4.1
   Reduced thioredoxin + UDP -> DUDP + H2O + Oxidized thioredoxin  (cytosol)
   Genes: k141_43_65 or k141_49_197 or k141_64_41 or k141_73_36 or (k141_64_41 and k141_73_36)

100. Ribonucleoside triphosphate reductase  ATP, EC 1.17.4.2
   ATP + Reduced thioredoxin -> DATP + H2O + Oxidized thioredoxin  (cytosol)
   Genes: k141_49_197 or k141_73_36

101. Ribonucleoside triphosphate reductase  GTP, EC 1.17.4.2
   GTP + Reduced thioredoxin -> DGTP + H2O + Oxidized thioredoxin  (cytosol)
   Genes: k141_49_197 or k141_73_36

102. Ribonucleoside-triphosphate reductase (GTP) (flavodoxin)
   Flavodoxin (reduced) - obsolete + GTP -> DGTP + Flavodoxin (oxidized) - obsolete + H2O  (cytosol)

Subsystem: Nucleotide Salvage Pathway